Cholesterol metabolism in Oscillibacter sp KLE 1745
Subsystem of AGORA2 Oscillibacter sp KLE 1745, a genome-scale metabolic model of Oscillibacter sp KLE 1745, version 2.01. It holds 3 reactions and 2 genes.
Reactions are grouped by the subsystem they have in other AGORA2 strains.

1. Dimethylallyltranstransferase (DMATT), EC 2.5.1.1
   Dimethylallyl diphosphate + Isopentenyl diphosphate → Geranyl diphosphate + Diphosphate  (cytoplasm)
   Genes: unknown genes and HMPREF1546_RS15630

2. Geranyltranstransferase (GRTT), EC 2.5.1.10
   Geranyl diphosphate + Isopentenyl diphosphate → Farnesyl diphosphate + Diphosphate  (cytoplasm)
   Genes: unknown genes and HMPREF1546_RS15630 and unknown gene

3. Farnesyltranstransferase (Trans, Trans, Cis-Geranylgeranyl Diphosphate-Generating) (FT), EC 2.5.1.-
   Farnesyl diphosphate + Isopentenyl diphosphate → Diphosphate + trans,trans,cis-Geranylgeranyl diphosphate  (cytoplasm)
   Genes: HMPREF1546_RS17815

Genes: HMPREF1546_RS15630, HMPREF1546_RS17815